Alanine, aspartate and glutamate metabolism in an organism or community that the file does not name
Subsystem of 2014_09_19_dead (marichards/methanococcus), a genome-scale metabolic model of an organism or community that the file does not name. It holds 9 reactions and 14 genes.
The model file names no subsystems; reactions are grouped by the subsystem or pathway that their identifiers have in BiGG, VMH, KEGG or MetaCyc, so a group may be only a fragment of its pathway.

reaction | equation | compartment | EC | gene rule | PMID
L-Citrulline:L-aspartate ligase (AMP-forming) | ATP + L-Aspartate + Citrulline <-> L-Argininosuccinate + PPi + AMP | cytosol | 6.3.4.5 | mmp0073 | -
N-(L-Argininosuccinate) arginie-lyase | L-Argininosuccinate <-> Fumarate + L-Arginine | cytosol | 4.3.2.1 | mmp0013 | -
L-Alanine:NAD+ oxidoreductase (deaminating) | H2O + L-Alanine + NAD <-> H + NADH + NH3 + Pyruvate | cytosol | 1.4.1.1 | mmp1513 | -
L-Aspartate:ammonia ligase (AMP-forming) | ATP + L-Aspartate + NH3 -> PPi + AMP + L-Asparagine | cytosol | 6.3.1.1 | mmp0918 | -
L-Glutamate:ammonia ligase (ADP-forming) | ATP + NH3 + L-Glutamate -> H + Phosphate + ADP + L-Glutamine | cytosol | 6.3.1.2 | mmp1206 | -
L-Glutamine:D-fructose-6-phosphate aminotransferase (hexose | D-fructose-6-phosphate + L-Glutamine <-> L-Glutamate + D-Glucosamine_phosphate | cytosol | 2.6.1.16 | mmp1680 | -
L-Aspartate:2-oxoglutarate aminotransferase | L-Aspartate + 2-Oxoglutarate <-> Oxaloacetate + L-Glutamate | cytosol | 2.6.1.1 | mmp1396 or mmp1216 or mmp1072 or mmp0391 or mmp1527 | -
L-Glutamate:NADP+ oxidoreductase (transaminating) | NADP + 2 L-Glutamate <-> H + NADPH + L-Glutamine + 2-Oxoglutarate | cytosol | 1.4.1.13 | mmp0082 and mmp0081 and mmp0080 | -
L-aspartate:L-glutamine amido-ligase (AMP-forming) | H2O + ATP + L-Aspartate + L-Glutamine -> PPi + L-Glutamate + AMP + L-Asparagine | cytosol | 6.3.5.4 | mmp0918 | -